Transport reactions in Homo sapiens (part 18 of 21)
Subsystem of blankName (saracardoso/Metabolic_Models), a genome-scale metabolic model of Homo sapiens. It holds 4034 reactions and 586 genes.

3368. Transport of 5Alpha-Androstane-3, 17-Dione, Endoplasmatic Reticulum
   5alpha-androstane-3,17-dione [endoplasmic reticulum] + ATP [cytosol] + H2O [cytosol] => 5alpha-androstane-3,17-dione [cytosol] + ADP [cytosol] + H+ [cytosol] + Pi [cytosol]
   Evidence: PMID 15290871 Closed in the default model.

3369. Transport of 5Alpha-Androstane-3, 17-Dione, Extracellular
   5alpha-androstane-3,17-dione [cytosol] + ATP [cytosol] + H2O [cytosol] => ADP [cytosol] + H+ [cytosol] + Pi [cytosol] + 5alpha-androstane-3,17-dione [extracellular]
   Genes: ABCB1
   Evidence: PMID 15290871

3370. Transport of Estrone, Extracellular
   ATP [cytosol] + estrone [cytosol] + H2O [cytosol] => ADP [cytosol] + H+ [cytosol] + Pi [cytosol] + estrone [extracellular]
   Evidence: PMID 15290871, 11105986

3371. Transport of 2-Hydroxyestrone, Extracellular
   2-hydroxyestrone [cytosol] + ATP [cytosol] + H2O [cytosol] => ADP [cytosol] + H+ [cytosol] + Pi [cytosol] + 2-hydroxyestrone [extracellular]
   Evidence: PMID 15290871, 11105986

3372. Transport of Cholesterol-Ester-Palm, Endoplasmatic Reticulum, within Lipoproteins
   cholesterol-ester-palm [endoplasmic reticulum] => cholesterol-ester-palm [cytosol]
   Evidence: PMID 10998465 Closed in the default model.

3373. Transport of Cholesterol-Ester-Palm, Extracellular Space, within Lipoproteins
   cholesterol-ester-palm [cytosol] => cholesterol-ester-palm [extracellular]
   Evidence: PMID 10998465 Closed in the default model.

3374. Transport of (24S)-24-Hydroxycholesterol, Endoplasmatic Reticulum, within Lipoproteins
   24-hydroxycholesterol [endoplasmic reticulum] => 24-hydroxycholesterol [cytosol]
   Evidence: PMID 10998465 Closed in the default model.

3375. Transport of (24S)-24-Hydroxycholesterol, Extracellular Space, within Lipoproteins
   24-hydroxycholesterol [cytosol] => 24-hydroxycholesterol [extracellular]
   Evidence: PMID 10998465

3376. Transport of 25-Hydroxycholesterol, Endoplasmatic Reticulum, within Lipoproteins
   25-hydroxycholesterol [endoplasmic reticulum] => 25-hydroxycholesterol [cytosol]
   Evidence: PMID 10998465

3377. Transport of 25-Hydroxycholesterol, Extracellular Space, within Lipoproteins
   25-hydroxycholesterol [cytosol] => 25-hydroxycholesterol [extracellular]
   Evidence: PMID 10998465

3378. Transport of Desmosterol, Endoplasmatic Reticulum, within Lipoproteins
   desmosterol [endoplasmic reticulum] => desmosterol [cytosol]
   Evidence: PMID 10998465

3379. Transport of Desmosterol, Extracellular Space, within Lipoproteins
   desmosterol [cytosol] => desmosterol [extracellular]
   Evidence: PMID 10998465

3380. Transport of 3-Iodo-L-Tyrosine
   3-iodo-L-tyrosine [cytosol] + Na+ [extracellular] <=> Na+ [cytosol] + 3-iodo-L-tyrosine [extracellular]

3381. Transport of 3, 5-Diiodo-L-Tyrosine
   3,5-diiodo-L-tyrosine [cytosol] + Na+ [extracellular] <=> Na+ [cytosol] + 3,5-diiodo-L-tyrosine [extracellular]

3382. Transport of 13-Cis-Retinoate
   13-cis-retinoate [cytosol] <=> 13-cis-retinoate [extracellular]

3383. Transport of 9-Cis-Retinoate
   9-cis-retinoate [cytosol] <=> 9-cis-retinoate [extracellular]

3384. 2, 5-Dihydroxybenzoate Diffusion, Cytosol
   2,5-dihydroxybenzoate [cytosol] <=> 2,5-dihydroxybenzoate [extracellular]

3385. Formyl-N-Acetyl-5-Methoxykynurenamine Diffusion, Cytosol
   formyl-N-acetyl-5-methoxykynurenamine [cytosol] <=> formyl-N-acetyl-5-methoxykynurenamine [extracellular]

3386. Peroxynitrite Diffusion, Cytosol
   peroxynitrite [cytosol] <=> peroxynitrite [extracellular]
   Evidence: PMID 19267456

3387. Transport of HomocysteineThiolactone
   homocysteine-thiolactone [cytosol] <=> homocysteine-thiolactone [extracellular]
   Evidence: PMID 22406444

3388. Transport (ATP-Dependent) into Extracellular Space
   ATP [cytosol] + gamma-glutamyl-cysteine [cytosol] + H2O [cytosol] => ADP [cytosol] + H+ [cytosol] + Pi [cytosol] + gamma-glutamyl-cysteine [extracellular]
   Evidence: PMID 12897433

3389. Melatonin Diffusion, Cytosol
   melatonin [cytosol] => melatonin [extracellular]
   Evidence: PMID 15649735

3390. 6-Hydroxymelatonin Diffusion, Cytosol
   6-hydroxymelatonin [cytosol] => 6-hydroxymelatonin [extracellular]

3391. Assumed Passive Diffusion into Extracellular Space
   picolinic acid [cytosol] <=> picolinic acid [extracellular]

3392. Assumed Passive Diffusion into Extracellular Space
   uroporphyrin I [cytosol] <=> uroporphyrin I [extracellular]

3393. Assumed Passive Diffusion into Extracellular Space
   porphobilinogen [cytosol] <=> porphobilinogen [extracellular]

3394. Assumed Passive Diffusion into Extracellular Space
   propane-1,2-diol [cytosol] <=> propane-1,2-diol [extracellular]

3395. Assumed Passive Diffusion into Extracellular Space
   S-adenosylmethioninamine [cytosol] => S-adenosylmethioninamine [extracellular]
   Evidence: PMID 12031851 Closed in the default model.

3396. Assumed Passive Diffusion into Extracellular Space
   L-xylulose [cytosol] <=> L-xylulose [extracellular]

3397. Assumed Passive Diffusion into Extracellular Space
   D-xylulose [cytosol] <=> D-xylulose [extracellular]

3398. Assumed Passive Diffusion into Extracellular Space
   D-gluconic acid [cytosol] <=> D-gluconic acid [extracellular]

3399. Assumed Passive Diffusion into Extracellular Space
   malonic-dialdehyde [cytosol] <=> malonic-dialdehyde [extracellular]
   Evidence: PMID 7132582

3400. Assumed Passive Diffusion into Extracellular Space
   imidazole-4-acetate [extracellular] <=> imidazole-4-acetate [cytosol]

3401. Passive Diffusion into Extracellular Space
   sphinganine [extracellular] <=> sphinganine [cytosol]
   Evidence: PMID 16009329, 25133174

3402. MAR08737
   sphinganine [cytosol] => sphinganine [endoplasmic reticulum] Closed in the default model.

3403. Assumed Passive Diffusion into Extracellular Space
   2-arachidonoylglycerol [cytosol] <=> 2-arachidonoylglycerol [extracellular]
   Evidence: PMID 16808043, 25817877

3404. Transport (ATP-Dependent) into Extracellular Space
   12,13-hydroxyoctadec-9(z)-enoate [cytosol] + ATP [cytosol] + H2O [cytosol] => ADP [cytosol] + H+ [cytosol] + Pi [cytosol] + 12,13-hydroxyoctadec-9(z)-enoate [extracellular]
   Evidence: PMID 9831619, 5555776, 23104810

3405. Transport (ATP-Dependent) into Extracellular Space
   9,10-hydroxyoctadec-12(Z)-enoate [cytosol] + ATP [cytosol] + H2O [cytosol] => ADP [cytosol] + H+ [cytosol] + Pi [cytosol] + 9,10-hydroxyoctadec-12(Z)-enoate [extracellular]
   Evidence: PMID 9831619, 5555776, 23104810

3406. Transport to Extracellular Space
   fructose-1,6-bisphosphate [cytosol] <=> fructose-1,6-bisphosphate [extracellular]

3407. Transport of Cocaine
   cocaine [extracellular] <=> cocaine [cytosol]

3408. Transport of Cocaine, Endoplasmic Reticulum
   cocaine [cytosol] <=> cocaine [endoplasmic reticulum]

3409. Transport of 5-Amino-2-Oxopentanoic Acid, Peroxisome
   5-amino-2-oxopentanoic acid [peroxisome] <=> 5-amino-2-oxopentanoic acid [cytosol]

3410. Transport of 5-Amino-2-Oxopentanoic Acid, Extracellular
   5-amino-2-oxopentanoic acid [cytosol] <=> 5-amino-2-oxopentanoic acid [extracellular]

3411. Transport of Lanosterol, Endoplasmic Reticulum
   lanosterol [endoplasmic reticulum] => lanosterol [cytosol] Closed in the default model.

3412. Transport of Lanosterol
   lanosterol [cytosol] => lanosterol [extracellular]
   Evidence: PMID 10998465

3413. Dopamine 4-0-Sulfate Transport (Diffusion)
   Dopamine 4-O-Sulphate [cytosol] => Dopamine 4-O-Sulphate [extracellular]
   Evidence: PMID 23826355

3414. Dopamine 4-O-Glucuronide Transport, EC 3.6.3.44
   ATP [cytosol] + H2O [cytosol] + Dopamine-4-O-Glucuronide [cytosol] => ADP [cytosol] + H+ [cytosol] + Pi [cytosol] + Dopamine-4-O-Glucuronide [extracellular]
   Genes: ABCC1 Closed in the default model.

3415. Dopamine 3-O-Glucuronide Transport, EC 3.6.3.44
   ATP [cytosol] + H2O [cytosol] + Dopamine-3-O-Glucuronide [cytosol] => ADP [cytosol] + H+ [cytosol] + Pi [cytosol] + Dopamine-3-O-Glucuronide [extracellular]
   Genes: ABCC1
   Evidence: PMID 8640791 Closed in the default model.

3416. Transport of 5-S-Glutathionyl-L-Dopa, EC 3.6.3.44
   5-S-glutathionyl-L-dopa [cytosol] + ATP [cytosol] + H2O [cytosol] => ADP [cytosol] + H+ [cytosol] + Pi [cytosol] + 5-S-glutathionyl-L-dopa [extracellular]
   Genes: RALBP1 or ABCC1
   Evidence: PMID 9164836 Closed in the default model.

3417. Transport of 5-S-Cysteinyldopa
   5-S-cysteinyldopa [cytosol] => 5-S-cysteinyldopa [extracellular] Closed in the default model.

3418. Transport of 4-S-Glutathionyl-5, 6-Dihydroxyindoline
   ATP [cytosol] + H2O [cytosol] + 4-S-Glutathionyl-5,6-Dihydroxyindoline [cytosol] => ADP [cytosol] + H+ [cytosol] + Pi [cytosol] + 4-S-Glutathionyl-5,6-Dihydroxyindoline [extracellular] Closed in the default model.

3419. Transport of 5-S-Cysteinyldopamine
   5-S-Cysteinyldopamine [cytosol] => 5-S-Cysteinyldopamine [extracellular] Closed in the default model.

3420. Transport of 5-S-Glutathionyl-Dopamine, EC 3.6.3.44
   5-S-glutathionyl-dopamine [cytosol] + ATP [cytosol] + H2O [cytosol] => ADP [cytosol] + H+ [cytosol] + Pi [cytosol] + 5-S-glutathionyl-dopamine [extracellular]
   Genes: RALBP1 or ABCC1 Closed in the default model.

3421. Transport of 6, 7-Dihydroxy-1, 2, 3, 4-Tetrahydroisoquinoline
   6,7-dihydroxy-1,2,3,4-tetrahydroisoquinoline [cytosol] => 6,7-dihydroxy-1,2,3,4-tetrahydroisoquinoline [extracellular]
   Evidence: PMID 8420138 Closed in the default model.

3422. Transport of 6, 7-Dihydroxy-1, 2, 3, 4-Tetrahydroisoquinoline
   1,2-dehydrosalsolinol [cytosol] => 1,2-dehydrosalsolinol [extracellular]
   Evidence: PMID 8420138 Closed in the default model.

3423. Ganglioside Ga1 (Asialo Gm1) Endocytosis
   GA1 [extracellular] => GA1 [lysosome]

3424. Lactosylceramide Endocytosis
   Galactosyl Glucosyl Ceramide [extracellular] => Galactosyl Glucosyl Ceramide [Golgi apparatus] Closed in the default model.

3425. Lactosylceramide Endocytosis
   Galactosyl Glucosyl Ceramide [extracellular] => Galactosyl Glucosyl Ceramide [lysosome] Closed in the default model.

3426. Ganglioside Gd3 Endocytosis
   GD3 [extracellular] => GD3 [Golgi apparatus]

3427. Ganglioside Gd3 Endocytosis
   GD3 [extracellular] => GD3 [lysosome] Closed in the default model.

3428. Transport of Gd3, Lysosomal
   GD3 [lysosome] => GD3 [cytosol] Closed in the default model.

3429. Ganglioside Gm1 Endocytosis
   Ganglioside Gm1 [extracellular] => Ganglioside Gm1 [lysosome] Closed in the default model.

3430. Ganglioside Gm2 Endocytosis
   GM2 [extracellular] => GM2 [Golgi apparatus]

3431. Ganglioside Gm2 Endocytosis
   GM2 [extracellular] => GM2 [lysosome]

3432. Omega Hydroxy Testosterone Transport
   19-hydroxytestosterone [cytosol] => 19-hydroxytestosterone [endoplasmic reticulum] Closed in the default model.

3433. UDPgalactose Transport (Nuclear)
   UDP-galactose [cytosol] => UDP-galactose [nucleus] Closed in the default model.

3434. UDPgalactose Transport, Endoplasmatic Reticulum
   UDP-galactose [cytosol] => UDP-galactose [endoplasmic reticulum] Closed in the default model.

3435. Fatty Acid Intracellular Transport, Mitochondrial
   (9Z,12Z,15Z,18Z)-tetracosatetraenoyl-CoA [cytosol] <=> (9Z,12Z,15Z,18Z)-tetracosatetraenoyl-CoA [mitochondria]

3436. Fatty Acid Intracellular Transport, Mitochondrial
   (6Z,9Z,12Z,15Z,18Z)-tetracosapentaenoyl-CoA [cytosol] <=> (6Z,9Z,12Z,15Z,18Z)-tetracosapentaenoyl-CoA [mitochondria]

3437. Fatty Acid Intracellular Transport, Mitochondrial
   (9Z,12Z,15Z,18Z,21Z)-tetracosapentaenoyl-CoA [cytosol] <=> (9Z,12Z,15Z,18Z,21Z)-tetracosapentaenoyl-CoA [mitochondria]

3438. Transport of 3, 4-Dihydroxyphenylethanol via Passive Diffusion
   3,4-Dihydroxyphenylethanol [extracellular] <=> 3,4-Dihydroxyphenylethanol [cytosol]

3439. Galactocerebroside Intracellular Transport
   D-galactosyl-N-acylsphingosine [cytosol] => D-galactosyl-N-acylsphingosine [endoplasmic reticulum] Closed in the default model.

3440. Galactocerebroside Intracellular Transport
   D-galactosyl-N-acylsphingosine [cytosol] => D-galactosyl-N-acylsphingosine [nucleus] Closed in the default model.

3441. Ceramide Transport Protei
   ceramide pool [cytosol] => ceramide pool [nucleus] Closed in the default model.

3442. Transport of Gd1A
   GD1a [Golgi apparatus] => GD1a [cytosol]

3443. ADP/ATP Transporter, Golgi
   ADP [Golgi apparatus] + ATP [cytosol] => ADP [cytosol] + ATP [Golgi apparatus] Closed in the default model.

3444. Transport of Gd1B
   GD1b [cytosol] => GD1b [lysosome] Closed in the default model.

3445. Adenosine 3', 5'-Bisphosphate Lysosome Transport
   PAP [lysosome] => PAP [cytosol] Closed in the default model.

3446. Glucuronidated bile acid excretion (CA-24G)
   ATP [cytosol] + H2O [cytosol] + Cholic acid-24glucuronide, CA-24G [cytosol] => ADP [cytosol] + H+ [cytosol] + Pi [cytosol] + Cholic acid-24glucuronide, CA-24G [extracellular]
   Genes: ABCC2 or ABCC3 or ABCG2
   Evidence: PMID 10529008, 25210150 Closed in the default model.

3447. Glucuronidated Compound Transport (CA-24G)
   Cholic acid-24glucuronide, CA-24G [cytosol] => Cholic acid-24glucuronide, CA-24G [endoplasmic reticulum] Closed in the default model.

3448. Glucuronidated bile acid excretion (CDCA-24G)
   ATP [cytosol] + H2O [cytosol] + Chenodeoxycholic acid-24glucuronide, CDCA-24G [cytosol] => ADP [cytosol] + H+ [cytosol] + Pi [cytosol] + Chenodeoxycholic acid-24glucuronide, CDCA-24G [extracellular]
   Genes: ABCC2 or ABCB11 or ABCC3 or ABCG2
   Evidence: PMID 10529008, 25210150 Closed in the default model.

3449. Glucuronidated Compound Transport (CDCA-24G)
   Chenodeoxycholic acid-24glucuronide, CDCA-24G [cytosol] => Chenodeoxycholic acid-24glucuronide, CDCA-24G [endoplasmic reticulum] Closed in the default model.

3450. Glucuronidated bile acid excretion (CDCA-3G)
   ATP [cytosol] + H2O [cytosol] + Chenodeoxycholic acid-3glucuronide, CDCA-3G [cytosol] => ADP [cytosol] + H+ [cytosol] + Pi [cytosol] + Chenodeoxycholic acid-3glucuronide, CDCA-3G [extracellular]
   Genes: ABCC2 or ABCB11 or ABCC3 or ABCG2
   Evidence: PMID 10529008, 25210150 Closed in the default model.

3451. Glucuronidated Compound Transport (CDCA-3G)
   Chenodeoxycholic acid-3glucuronide, CDCA-3G [cytosol] => Chenodeoxycholic acid-3glucuronide, CDCA-3G [endoplasmic reticulum] Closed in the default model.

3452. Glucuronidated bile acid excretion (DCA-24g)
   ATP [cytosol] + H2O [cytosol] + Deoxycholic acid-24glucuronide, CDA-24G [cytosol] => ADP [cytosol] + H+ [cytosol] + Pi [cytosol] + Deoxycholic acid-24glucuronide, CDA-24G [extracellular]
   Genes: ABCC2 or ABCB11 or ABCC3 or ABCG2
   Evidence: PMID 10529008, 25210150 Closed in the default model.

3453. Glucuronidated Compound Transport (DCA-24g)
   Deoxycholic acid-24glucuronide, CDA-24G [cytosol] => Deoxycholic acid-24glucuronide, CDA-24G [endoplasmic reticulum] Closed in the default model.

3454. Glucuronidated bile acid excretion (DCA-3G)
   ATP [cytosol] + H2O [cytosol] + Deoxycholic acid-3glucuronide, CDA-3G [cytosol] => ADP [cytosol] + H+ [cytosol] + Pi [cytosol] + Deoxycholic acid-3glucuronide, CDA-3G [extracellular]
   Genes: ABCC2 or ABCB11 or ABCC3 or ABCG2
   Evidence: PMID 10529008, 25210150 Closed in the default model.

3455. Glucuronidated Compound Transport (DCA-3G)
   Deoxycholic acid-3glucuronide, CDA-3G [cytosol] => Deoxycholic acid-3glucuronide, CDA-3G [endoplasmic reticulum] Closed in the default model.

3456. Glucuronidated bile acid excretion (HCA-24G)
   ATP [cytosol] + H2O [cytosol] + Hyocholic acid-24glucuronide, HCA-24G [cytosol] => ADP [cytosol] + H+ [cytosol] + Pi [cytosol] + Hyocholic acid-24glucuronide, HCA-24G [extracellular]
   Genes: ABCC2 or ABCB11 or ABCC3 or ABCG2
   Evidence: PMID 10529008, 25210150 Closed in the default model.

3457. Glucuronidated Compound Transport (HCA-24G)
   Hyocholic acid-24glucuronide, HCA-24G [cytosol] => Hyocholic acid-24glucuronide, HCA-24G [endoplasmic reticulum] Closed in the default model.

3458. Glucuronidated bile acid excretion (HCA-6G)
   ATP [cytosol] + H2O [cytosol] + Hyocholic acid-6glucuronide, HCA-6G [cytosol] => ADP [cytosol] + H+ [cytosol] + Pi [cytosol] + Hyocholic acid-6glucuronide, HCA-6G [extracellular]
   Genes: ABCC2 or ABCB11 or ABCC3 or ABCG2
   Evidence: PMID 10529008, 25210150 Closed in the default model.

3459. Glucuronidated Compound Transport (HCA-6G)
   Hyocholic acid-6glucuronide, HCA-6G [cytosol] => Hyocholic acid-6glucuronide, HCA-6G [endoplasmic reticulum] Closed in the default model.

3460. Glucuronidated bile acid excretion (HDCA-24G)
   ATP [cytosol] + H2O [cytosol] + Hyodeoxycholic acid-24glucuronide, HDCA-24G [cytosol] => ADP [cytosol] + H+ [cytosol] + Pi [cytosol] + Hyodeoxycholic acid-24glucuronide, HDCA-24G [extracellular]
   Genes: ABCC2 or ABCB11 or ABCC3 or ABCG2
   Evidence: PMID 10529008, 25210150 Closed in the default model.

3461. Glucuronidated Compound Transport (HDCA-24G)
   Hyodeoxycholic acid-24glucuronide, HDCA-24G [cytosol] => Hyodeoxycholic acid-24glucuronide, HDCA-24G [endoplasmic reticulum] Closed in the default model.

3462. Glucuronidated bile acid excretion (HDCA-6G)
   ATP [cytosol] + H2O [cytosol] + Hyodeoxycholic acid-6glucuronide, HDCA-6G [cytosol] => ADP [cytosol] + H+ [cytosol] + Pi [cytosol] + Hyodeoxycholic acid-6glucuronide, HDCA-6G [extracellular]
   Genes: ABCC2 or ABCB11 or ABCC3 or ABCG2
   Evidence: PMID 10529008, 25210150 Closed in the default model.

3463. Glucuronidated Compound Transport (HDCA-6G)
   Hyodeoxycholic acid-6glucuronide, HDCA-6G [cytosol] => Hyodeoxycholic acid-6glucuronide, HDCA-6G [endoplasmic reticulum] Closed in the default model.

3464. Glucuronidated bile acid excretion (LCA-24G)
   ATP [cytosol] + H2O [cytosol] + Lithocholic acid-24glucuronide, CDCA-24G [cytosol] => ADP [cytosol] + H+ [cytosol] + Pi [cytosol] + Lithocholic acid-24glucuronide, CDCA-24G [extracellular]
   Genes: ABCC2 or ABCB11 or ABCC3 or ABCG2
   Evidence: PMID 10529008, 25210150 Closed in the default model.

3465. Glucuronidated Compound Transport (LCA-24G)
   Lithocholic acid-24glucuronide, CDCA-24G [cytosol] => Lithocholic acid-24glucuronide, CDCA-24G [endoplasmic reticulum] Closed in the default model.

3466. Glucuronidated bile acid excretion (LCA-3G)
   ATP [cytosol] + H2O [cytosol] + Lithocholic acid-3glucuronide, CDCA-3G [cytosol] => ADP [cytosol] + H+ [cytosol] + Pi [cytosol] + Lithocholic acid-3glucuronide, CDCA-3G [extracellular]
   Genes: ABCC2 or ABCB11 or ABCC3 or ABCG2
   Evidence: PMID 10529008, 25210150 Closed in the default model.

3467. Glucuronidated Compound Transport (LCA-3G)
   Lithocholic acid-3glucuronide, CDCA-3G [cytosol] => Lithocholic acid-3glucuronide, CDCA-3G [endoplasmic reticulum] Closed in the default model.

3468. Bile salt transport (hyodeoxycholic acid)
   hyodeoxycholate [cytosol] => hyodeoxycholate [endoplasmic reticulum]
   Evidence: PMID 15975683 Closed in the default model.

3469. 1A25HVITD2tm
   1-alpha,25-dihydroxyvitamin D2 [mitochondria] => 1-alpha,25-dihydroxyvitamin D2 [cytosol] Closed in the default model.

3470. 1A25HVITD2t
   1-alpha,25-dihydroxyvitamin D2 [cytosol] => 1-alpha,25-dihydroxyvitamin D2 [extracellular] Closed in the default model.

3471. Htmi
   H+ [inner mitochondria] => H+ [mitochondria]
   Genes: SLC25A14 or UCP1 or SLC25A27 or UCP3 or UCP2 Closed in the default model.

3472. MAR10023
   biomass [cytosol] => biomass [extracellular]

3473. acyl-CoA pool transport (Cytosol to Peroxisome)
   acyl-CoA pool [cytosol] <=> acyl-CoA pool [peroxisome]

3474. TAG-chylomicron pool transport (Cytosol to Extracellular)
   TAG-chylomicron pool [cytosol] => TAG-chylomicron pool [extracellular] Closed in the default model.

3475. TAG-chylomicron pool transport (Cytosol to Lysosome)
   TAG-chylomicron pool [cytosol] => TAG-chylomicron pool [lysosome] Closed in the default model.

3476. 1,2-diacylglycerol-LD-PC pool transport(Cytosol to Golgi apparatus)
   1,2-diacylglycerol-LD-PC pool [cytosol] => 1,2-diacylglycerol-LD-PC pool [Golgi apparatus] Closed in the default model.

3477. 1,2-diacylglycerol-LD-PC pool transport(Cytosol to Nucleus)
   1,2-diacylglycerol-LD-PC pool [cytosol] => 1,2-diacylglycerol-LD-PC pool [nucleus] Closed in the default model.

3478. 1,2-diacylglycerol-LD-PC pool transport(Cytosol to Extracellular)
   1,2-diacylglycerol-LD-PC pool [cytosol] => 1,2-diacylglycerol-LD-PC pool [extracellular] Closed in the default model.

3479. 1,2-diacylglycerol-LD-PI pool transport(Cytosol to Extracellular)
   1,2-diacylglycerol-LD-PI pool [cytosol] => 1,2-diacylglycerol-LD-PI pool [nucleus] Closed in the default model.

3480. CDP-diacylglycerol-CL pool transport(Cytosol to Mitochondria)
   CDP-diacylglycerol-CL pool [cytosol] <=> CDP-diacylglycerol-CL pool [mitochondria]

3481. fatty acid-chylomicron pool transport(Cytosol to Extracellular)
   fatty acid-chylomicron pool [cytosol] => fatty acid-chylomicron pool [extracellular] Closed in the default model.

3482. fatty acid-VLDL pool transport(Cytosol to Extracellular)
   fatty acid-VLDL pool [cytosol] => fatty acid-VLDL pool [extracellular] Closed in the default model.

3483. phosphatidate-LD-PI pool transport(Cytosol to Mitochondria)
   phosphatidate-LD-PI pool [cytosol] => phosphatidate-LD-PI pool [mitochondria] Closed in the default model.

3484. phosphatidate-LD-PI pool transport(Cytosol to Endoplasmic reticulum)
   phosphatidate-LD-PI pool [cytosol] => phosphatidate-LD-PI pool [endoplasmic reticulum] Closed in the default model.

3485. protein transport (Cytosol to Endoplasmic reticulum)
   [protein] [cytosol] <=> [protein] [endoplasmic reticulum]

3486. N-formyl-L-glutamate transport (Cytosol to Extracellular)
   N-formyl-L-glutamate [cytosol] => N-formyl-L-glutamate [extracellular] Closed in the default model.

3487. MAR10100
   ATP [cytosol] + H2O [cytosol] + taurodehydrocholic acid [cytosol] => ADP [cytosol] + H+ [cytosol] + Pi [cytosol] + taurodehydrocholic acid [extracellular]
   Genes: ABCB11 or ABCC3
   Evidence: PMID 17404808, 19498215

3488. MAR10101
   ATP [cytosol] + H2O [cytosol] + taurohyocholic acid [cytosol] => ADP [cytosol] + H+ [cytosol] + Pi [cytosol] + taurohyocholic acid [extracellular]
   Genes: ABCB11 or ABCC3
   Evidence: PMID 17404808, 19498215

3489. MAR10102
   ATP [cytosol] + H2O [cytosol] + glycohyocholic acid [cytosol] => ADP [cytosol] + H+ [cytosol] + Pi [cytosol] + glycohyocholic acid [extracellular]
   Genes: ABCB11 or ABCC3
   Evidence: PMID 17404808, 19498215

3490. MAR10109
   ATP [cytosol] + H2O [cytosol] + glycodehydrocholic acid [cytosol] => ADP [cytosol] + H+ [cytosol] + Pi [cytosol] + glycodehydrocholic acid [extracellular]
   Genes: ABCB11 or ABCC3
   Evidence: PMID 17404808, 19498215

3491. MAR10117
   ATP [cytosol] + H2O [cytosol] + tauro-omega-muricholic acid [cytosol] => ADP [cytosol] + H+ [cytosol] + Pi [cytosol] + tauro-omega-muricholic acid [extracellular]
   Genes: ABCB11 or ABCC3
   Evidence: PMID 17404808, 19498215

3492. MAR10126
   ATP [cytosol] + H2O [cytosol] + glycohyodeoxycholic acid [cytosol] => ADP [cytosol] + H+ [cytosol] + Pi [cytosol] + glycohyodeoxycholic acid [extracellular]
   Genes: ABCB11 or ABCC3
   Evidence: PMID 17404808, 19498215

3493. MAR00025
   activation-ppara [nucleus] => activation-ppara [cytosol]
   Genes: ME1 or TRIB3 or SULT2A1 or HMGCS1 or G0S2 or SLC27A1 or GLIPR1 or RGL1 or TNFRSF21 or TIAM2 or PLIN2 or NPAS2 or TXNRD1
   Evidence: PMID 12505311, 14999402, 19710929, 17604218, 16476485, 18288277, 16503871, 10529898, 11330046 Closed in the default model.

3494. MAR00030
   activation-ppara [cytosol] => activation-ppara [nucleus]
   Genes: PDK4 or ABCB4 or FAS or SREBF1 or SCD or PLTP or SULT2A1 or CBX1 or CPT1A or APOA5 or EHHADH or ACADM or APOA1 or SLC27A1 or HMGCS2 or FADS2 or CD36 or MTTP or PLIN2 or FADS1 or ACSL1 or UGT2B4 or CPT2 or APOA2 or ACOX1 or FABP1 or ABCA1 or PLIN1 or PEX11A or SLC27A4 or GPD1 or ANGPTL4 or FASN or LPL or CIDEA or PNPLA2 or DGAT1 or PDIA2 or CYP4A11 or ACACA
   Evidence: PMID 12505311, 14999402, 19710929, 17604218, 16476485, 18288277, 16503871, 10529898, 11330046 Closed in the default model.

3495. MAR01592
   7alpha,12alpha-dihydroxycholest-4-en-3-one [endoplasmic reticulum] + ATP [endoplasmic reticulum] + H2O [endoplasmic reticulum] => 7alpha,12alpha-dihydroxycholest-4-en-3-one [cytosol] + ADP [endoplasmic reticulum] + H+ [endoplasmic reticulum] + Pi [endoplasmic reticulum]
   Evidence: PMID 12543708 Closed in the default model.

3496. MAR01593
   7alpha,12alpha-dihydroxycholest-4-en-3-one [cytosol] <=> 7alpha,12alpha-dihydroxycholest-4-en-3-one [endoplasmic reticulum]
   Evidence: PMID 12543708

3497. Transport of 7Alpha, 12Alpha-Dihydroxycholest-4-En-3-One, Active Transport
   7alpha,12alpha-dihydroxycholest-4-en-3-one [cytosol] + ATP [cytosol] + H2O [cytosol] => ADP [cytosol] + H+ [cytosol] + Pi [cytosol] + 7alpha,12alpha-dihydroxycholest-4-en-3-one [extracellular]
   Genes: ABCB11 or ABCC3 or ABCC11
   Evidence: PMID 19498215

3498. MAR09581
   guanidine [cytosol] => guanidine [extracellular]
   Genes: SLC22A3 or SLC22A1 Closed in the default model.

3499. MAR09582
   guanidine [extracellular] + H+ [extracellular] => guanidine [cytosol] + H+ [cytosol]
   Genes: SLC47A1 or SLC47A2 Closed in the default model.

3500. MAR09583
   metformin [cytosol] => metformin [extracellular]
   Genes: SLC22A2 or SLC22A1 Closed in the default model.

3501. MAR09584
   H+ [extracellular] + metformin [extracellular] => H+ [cytosol] + metformin [cytosol]
   Genes: SLC47A1 or SLC47A2 Closed in the default model.

3502. MAR00018
   cholesterol [cytosol] <=> cholesterol [extracellular]
   Genes: NPC1L1

3503. MAR00019
   cholesterol-ester pool [extracellular] => cholesterol-ester pool [lysosome]
   Genes: SCARB1

3504. MAR03597
   cholesterol-ester pool [lysosome] => cholesterol-ester pool [endoplasmic reticulum] Closed in the default model.

3505. MAR00444
   glycerol [cytosol] => glycerol [extracellular]
   Genes: AQP7 or AQP3 or AQP7B
   Evidence: PMID 9124577 Closed in the default model.

3506. Water And Glycerol Transport by Aqp
   glycerol [extracellular] + H2O [extracellular] <=> glycerol [cytosol] + H2O [cytosol]
   Genes: AQP9 or AQP10 or AQP7 or AQP3

3507. MAR00446
   glycerol [cytosol] => glycerol [mitochondria]
   Evidence: PMID 9124577 Closed in the default model.

3508. MAR00469
   ATP [cytosol] + H2O [cytosol] + PE-LD pool [cytosol] => ADP [cytosol] + H+ [cytosol] + PE-LD pool [extracellular] + Pi [cytosol]
   Evidence: PMID 12663868, 16622704, 17404808 Closed in the default model.

3509. Phosphatidylethanolamine Flippase, EC 3.6.3.1
   ATP [cytosol] + H2O [cytosol] + PE-LD pool [extracellular] => ADP [cytosol] + H+ [cytosol] + PE-LD pool [cytosol] + Pi [cytosol]
   Genes: ABCB4 or ATP8A1 or ATP10A
   Evidence: PMID 10198212, 10856717, 11353404 Closed in the default model.

3510. MAR08528
   PE-LD pool [cytosol] <=> PE-LD pool [mitochondria]

3511. MAR00464
   PE-LD pool [cytosol] => PE-LD pool [endoplasmic reticulum] Closed in the default model.

3512. Phosphatidylethanolamine Flippase, EC 3.6.3.1
   ATP [cytosol] + H2O [cytosol] + PE-LD pool [cytosol] => ADP [cytosol] + H+ [cytosol] + PE-LD pool [mitochondria] + Pi [cytosol]
   Genes: ATP8A1 or ATP10A
   Evidence: PMID 10198212, 10856717, 11353404

3513. Phosphatidylethanolamine Transport, EC 2.3.1.12
   PE-LD pool [extracellular] <=> PE-LD pool [cytosol]
   Evidence: PMID 11591435, 12814641, 15599942, 1679347, 7487879, 8188243

3514. MAR01910
   ATP [endoplasmic reticulum] + cholesterol [endoplasmic reticulum] + H2O [endoplasmic reticulum] => ADP [endoplasmic reticulum] + cholesterol [cytosol] + H+ [endoplasmic reticulum] + Pi [endoplasmic reticulum]
   Evidence: PMID 15209530 Closed in the default model.

3515. MAR01911
   ATP [cytosol] + cholesterol [cytosol] + H2O [cytosol] => ADP [cytosol] + cholesterol [extracellular] + H+ [cytosol] + Pi [cytosol]
   Genes: (ABCG5 and ABCG8) or ABCA1 or ABCG1
   Evidence: PMID 12663868, 16622704, 17404808 Closed in the default model.

3516. MAR01919, EC 2.8.2.2
   cholesterol + PAPS => cholesterol-sulfate + H+ + PAP  (cytosol)
   Genes: SULT2B1 or SULT1A3

3517. MAR07949
   cholesterol-sulfate [cytosol] => cholesterol-sulfate [endoplasmic reticulum] Closed in the default model.

3518. Transport of Cholesterol Sulfate, Extracellular Space, within Lipoproteins
   cholesterol-sulfate [cytosol] => cholesterol-sulfate [extracellular]
   Evidence: PMID 10998465

3519. MAR01915
   cholesterol [cytosol] => cholesterol [mitochondria] Closed in the default model.

3520. MAR05046
   cholesterol [lysosome] <=> cholesterol [mitochondria]
   Genes: STARD3

3521. MAR01917
   cholesterol [cytosol] <=> cholesterol [lysosome]
   Genes: HDLBP or NPC1

3522. MAR05045
   cholesterol [lysosome] => cholesterol [endoplasmic reticulum] Closed in the default model.

3523. Cholesterol Intracellular Transport
   cholesterol [endoplasmic reticulum] => cholesterol [mitochondria]
   Evidence: PMID 12370263, 12770731 Closed in the default model.

3524. ATP-Binding Cassette (ABC) Tcdb:3.A.1.204.5
   ATP [endoplasmic reticulum] + cholesterol [endoplasmic reticulum] + H2O [endoplasmic reticulum] => ADP [endoplasmic reticulum] + cholesterol [extracellular] + H+ [endoplasmic reticulum] + Pi [endoplasmic reticulum]
   Genes: ABCG5 and ABCG8
   Evidence: PMID 15209530 Closed in the default model.

3525. MAR01916
   cholesterol [cytosol] <=> cholesterol [Golgi apparatus]
   Genes: HDLBP or NPC1

3526. MAR08661
   ATP [cytosol] + cholesterol [Golgi apparatus] + H2O [cytosol] => ADP [cytosol] + cholesterol [cytosol] + H+ [cytosol] + Pi [cytosol]
   Genes: ABCA1

3527. MAR01530
   cholesterol [cytosol] => cholesterol [endoplasmic reticulum] Closed in the default model.

3528. MAR04321
   fructose [cytosol] <=> fructose [extracellular]
   Genes: SLC2A9 or SLC2A11 or SLC2A8 or SLC2A5 or SLC2A2 or SLC2A7
   Evidence: PMID 12750891

3529. MAR08872
   fructose [extracellular] + Na+ [extracellular] => fructose [cytosol] + Na+ [cytosol]
   Genes: SLC5A9 Closed in the default model.

3530. MAR04844, EC 2.3.1.85
   adenosine [cytosol] + inosine [extracellular] => adenosine [extracellular] + inosine [cytosol]
   Genes: FASN
   Evidence: PMID 1550832, 8438778 Closed in the default model.

3531. MAR04845
   adenosine [extracellular] + Na+ [extracellular] => adenosine [cytosol] + Na+ [cytosol]
   Genes: SLC28A2 or SLC28A1 or SLC28A3
   Evidence: PMID 12856181, 10772724 Closed in the default model.

3532. MAR05032
   adenosine [cytosol] => adenosine [extracellular]
   Genes: SLC29A1 or SLC29A4 or SLC29A2
   Evidence: PMID 12838422, 12006583, 14747464, 16595656, 17187757, 17279066, 7479738 Closed in the default model.

3533. MAR06355
   adenosine [extracellular] + 2 Na+ [extracellular] => adenosine [cytosol] + 2 Na+ [cytosol]
   Genes: SLC28A3
   Evidence: PMID 12856181 Closed in the default model.

3534. MAR05031
   adenosine [cytosol] <=> adenosine [mitochondria]
   Genes: SLC29A1
   Evidence: PMID 12838422, 12006583, 14747464, 16595656, 17187757, 17279066, 7479738

3535. MAR07714
   adenosine [cytosol] => adenosine [lysosome]
   Genes: SLC29A3 Closed in the default model.

3536. Adenosine Transport Cnt3
   adenosine [extracellular] + H+ [extracellular] <=> adenosine [cytosol] + H+ [cytosol]
   Genes: SLC29A4 or SLC28A3

3537. MAR05042
   inosine [cytosol] => inosine [extracellular]
   Genes: SLC29A1 or SLC29A2
   Evidence: PMID 12838422, 12006583, 14747464, 16595656, 17187757, 17279066, 7479738 Closed in the default model.

3538. MAR06353
   inosine [extracellular] + Na+ [extracellular] => inosine [cytosol] + Na+ [cytosol]
   Genes: SLC28A2 or SLC28A3
   Evidence: PMID 12856181, 10772724 Closed in the default model.

3539. MAR06357
   inosine [extracellular] + 2 Na+ [extracellular] => inosine [cytosol] + 2 Na+ [cytosol]
   Genes: SLC28A3
   Evidence: PMID 12856181 Closed in the default model.

3540. Inosine Transport in via Proton Symport, Reversible
   H+ [extracellular] + inosine [extracellular] => H+ [cytosol] + inosine [cytosol]
   Genes: SLC28A3 Closed in the default model.

3541. MAR04861
   inositol [cytosol] <=> inositol [extracellular]
   Genes: SLC2A13
   Evidence: PMID 10785372, 1313850, 1992775, 3085711, 7822436, 8240303

3542. MAR08911
   inositol [extracellular] + Na+ [extracellular] => inositol [cytosol] + Na+ [cytosol]
   Genes: SLC5A3 Closed in the default model.

3543. MAR04860
   inositol [cytosol] => inositol [endoplasmic reticulum]
   Evidence: PMID 10785372, 1313850, 1992775, 3085711, 7822436, 8240303

3544. MAR08912
   inositol [extracellular] + 2 Na+ [extracellular] => inositol [cytosol] + 2 Na+ [cytosol]
   Genes: SLC5A11 or SLC5A3 Closed in the default model.

3545. MAR09611
   H+ [extracellular] + inositol [extracellular] => H+ [cytosol] + inositol [cytosol]
   Genes: SLC2A13

3546. MAR04958
   ribose [cytosol] <=> ribose [extracellular]
   Evidence: PMID 15234337

3547. Ribose Transport in via Proton Symporter
   H+ [extracellular] + ribose [extracellular] => H+ [cytosol] + ribose [cytosol]
   Evidence: PMID 15234337 Closed in the default model.

3548. MAR04983
   Na+ [extracellular] + thymidine [extracellular] => Na+ [cytosol] + thymidine [cytosol]
   Genes: SLC28A1
   Evidence: PMID 12856181, 10772724 Closed in the default model.

3549. MAR05034
   thymidine [cytosol] <=> thymidine [extracellular]
   Genes: SLC29A1 or SLC29A2
   Evidence: PMID 12838422, 12006583, 14747464, 16595656, 17187757, 17279066, 7479738

3550. MAR06356
   2 Na+ [extracellular] + thymidine [extracellular] => 2 Na+ [cytosol] + thymidine [cytosol]
   Genes: SLC28A3
   Evidence: PMID 12856181 Closed in the default model.

3551. MAR05033
   thymidine [cytosol] => thymidine [mitochondria]
   Genes: SLC29A1
   Evidence: PMID 12838422, 12006583, 14747464, 16595656, 17187757, 17279066, 7479738 Closed in the default model.

3552. MAR07726
   thymidine [cytosol] => thymidine [lysosome]
   Genes: SLC29A3 Closed in the default model.

3553. Thymidine Transport in via Proton Symport Reversible
   H+ [extracellular] + thymidine [extracellular] => H+ [cytosol] + thymidine [cytosol]
   Genes: SLC28A3 Closed in the default model.

3554. MAR04989
   nicotinate [cytosol] => nicotinate [extracellular]
   Evidence: PMID 17928533 Closed in the default model.

3555. Transport of Nicotinate
   H+ [extracellular] + nicotinate [extracellular] => H+ [cytosol] + nicotinate [cytosol]
   Genes: SLC22A13
   Evidence: PMID 18411268, 15728713 Closed in the default model.

3556. Nicotinate Transport by Smct1
   Na+ [extracellular] + nicotinate [extracellular] <=> Na+ [cytosol] + nicotinate [cytosol]
   Genes: SLC5A8

3557. MAR04992
   creatine [cytosol] <=> creatine [extracellular]
   Genes: SLC6A8
   Evidence: PMID 11165387, 12110547, 12145274, 15918910, 3896131, 9386672

3558. MAR08429
   creatine [extracellular] + 2 Na+ [extracellular] => creatine [cytosol] + 2 Na+ [cytosol]
   Genes: SLC6A8 Closed in the default model.

3559. MAR08428
   creatine [cytosol] => creatine [mitochondria] Closed in the default model.

3560. MAR05003
   cytidine [cytosol] <=> cytidine [extracellular]
   Genes: SLC29A1 or SLC29A2
   Evidence: PMID 12838422, 12006583, 14747464, 16595656, 17187757, 17279066, 7479738

3561. MAR05038
   cytidine [extracellular] + Na+ [extracellular] => cytidine [cytosol] + Na+ [cytosol]
   Genes: SLC28A1
   Evidence: PMID 12856181, 10772724 Closed in the default model.

3562. MAR07723
   cytidine [cytosol] => cytidine [mitochondria]
   Genes: SLC29A1 Closed in the default model.

3563. MAR08447
   cytidine [cytosol] => cytidine [nucleus] Closed in the default model.

3564. MAR07722
   cytidine [cytosol] => cytidine [lysosome]
   Genes: SLC29A3 Closed in the default model.

3565. MAR06361
   cytidine [extracellular] + 2 Na+ [extracellular] => cytidine [cytosol] + 2 Na+ [cytosol]
   Genes: SLC28A3
   Evidence: PMID 12856181 Closed in the default model.

3566. Cytidine Transport in via Proton Symport, Reversible
   cytidine [extracellular] + H+ [extracellular] => cytidine [cytosol] + H+ [cytosol]
   Genes: SLC28A3 Closed in the default model.

3567. MAR05008
   deoxyuridine [cytosol] <=> deoxyuridine [extracellular]
   Genes: SLC29A1 or SLC29A2
   Evidence: PMID 12838422, 12006583, 14747464, 16595656, 17187757, 17279066, 7479738

3568. MAR06352
   deoxyuridine [extracellular] + Na+ [extracellular] => deoxyuridine [cytosol] + Na+ [cytosol]
   Genes: SLC28A2 or SLC28A1 or SLC28A3
   Evidence: PMID 12856181, 10772724 Closed in the default model.

3569. MAR08868
   deoxyuridine [cytosol] => deoxyuridine [nucleus] Closed in the default model.

3570. MAR06362
   deoxyuridine [extracellular] + 2 Na+ [extracellular] => deoxyuridine [cytosol] + 2 Na+ [cytosol]
   Genes: SLC28A3
   Evidence: PMID 12856181 Closed in the default model.

3571. MAR05013
   spermine [cytosol] <=> spermine [extracellular]
   Genes: SLC22A1
   Evidence: PMID 1526979

3572. Spermine Transport via Proton Antiport
   H+ [cytosol] + spermine [extracellular] => H+ [extracellular] + spermine [cytosol]
   Evidence: PMID 21749716 Closed in the default model.

3573. MAR05021
   ascorbate [extracellular] + Na+ [extracellular] => ascorbate [cytosol] + Na+ [cytosol]
   Genes: SLC23A2 or SLC23A1
   Evidence: PMID 14977409 Closed in the default model.